One subsystem of Bacteroides (TobyL98/RP2_gutFBA), a genome-scale metabolic model of Phocaeicola vulgatus ATCC 8482: 30 reactions and 10 genes.

reaction | equation | compartment | EC | gene rule | PMID
3-deoxy-D-manno-octulosonic-acid 8-phosphate synthease, reversible | H2O + D-Arabinose 5-phosphate + Phosphoenolpyruvate ⇌ phosphate + 3-Deoxy-D-manno-octulosonate 8-phosphate | cytosol | - | 435590.12.peg.3817 | -
3-deoxy-manno-octulosonate-8-phosphatase | H2O + 3-Deoxy-D-manno-octulosonate 8-phosphate → phosphate + 3-Deoxy-D-manno-2-octulosonate | cytosol | 3.1.3.45 | 435590.12.peg.2660 | -
3-deoxy-manno-octulosonate cytidylyltransferase | CTP + 3-Deoxy-D-manno-2-octulosonate → Diphosphate + CMP-3-deoxy-D-manno-octulosonate | cytosol | 2.7.7.38 | 435590.12.peg.3541 or 435590.12.peg.4304 | -
3-deoxy-D-manno-octulosonic acid transferase | CMP-3-deoxy-D-manno-octulosonate + KDO-lipid IV(A) ⇌ H+ + CMP + KDO(2)-lipid IV(A) | cytosol | - | - | -
Endotoxin Synthesis (lauroyl transferase) | Dodecanoyl-ACP (n-C12:0ACP) + KDO(2)-lipid IV(A) → acyl carrier protein + KDO(2)-lipid IV(A) with laurate | cytosol | 2.3.1.241 | 435590.12.peg.1129 | -
Endotoxin Synthesis (myristoyl transferase) | Myristoyl-ACP (n-C14:0ACP) + KDO(2)-lipid IV(A) with laurate → acyl carrier protein + KDO(2)-lipid (A) | cytosol | 2.3.1.243 | - | -
heptosyltransferase I (LPS core synthesis) | ADP-L-glycero-D-manno-heptose + KDO(2)-lipid (A) → H+ + ADP + heptosyl-kdo2-lipidA | cytosol | 2.4 | - | -
heptosyltransferase II (LPS core synthesis) | ADP-L-glycero-D-manno-heptose + heptosyl-kdo2-lipidA → H+ + ADP + heptosyl-heptosyl-kdo2-lipidA | cytosol | 2 | - | -
LPS heptose kinase I (LPS core synthesis) | ATP + heptosyl-heptosyl-kdo2-lipidA → H+ + ADP + phospho-heptosyl-heptosyl-kdo2-lipidA | cytosol | - | - | -
heptosyltransferase III (LPS core synthesis) | ADP-L-glycero-D-manno-heptose + phospho-heptosyl-heptosyl-kdo2-lipidA → H+ + ADP + heptosyl-phospho-heptosyl-heptosyl-kdo2-lipidA | cytosol | - | - | -
LPS heptose kinase II (LPS core synthesis) | ATP + heptosyl-phospho-heptosyl-heptosyl-kdo2-lipidA → H+ + ADP + phospho-heptosyl-phospho-heptosyl-heptosyl-kdo2-lipidA | cytosol | - | - | -
3-deoxy-D-manno-octulosonic acid transferase III (LPS core biosynthesis) | CMP-3-deoxy-D-manno-octulosonate + phospho-heptosyl-phospho-heptosyl-heptosyl-kdo2-lipidA → H+ + CMP + kdo-phospho-heptosyl-phospho-heptosyl-heptosyl-kdo2-lipidA | cytosol | - | - | -
rhamnosyltransferase I (LPS core biosynthesis) | kdo-phospho-heptosyl-phospho-heptosyl-heptosyl-kdo2-lipidA + dTDP-L-rhamnose → H+ + dTDP + inner core oligosaccharide lipid A (E coli) | cytosol | - | - | -
glucosyltransferase I (LPS core synthesis) | UDPglucose + inner core oligosaccharide lipid A (E coli) → H+ + UDP + glucosyl-inner core oligosaccharide lipid A | cytosol | - | - | -
galactosyltransferase I (LPS core synthesis) | glucosyl-inner core oligosaccharide lipid A + UDPglucose → H+ + UDP + galactosyl-glucosyl-inner core oligosaccharide lipid A | cytosol | - | - | -
glucosyltransferase II (LPS core synthesis) | UDPglucose + galactosyl-glucosyl-inner core oligosaccharide lipid A → H+ + UDP + glucosyl-galactosyl-glucosyl-inner core oligosaccharide lipid A | cytosol | - | - | -
glucosyltransferase III (LPS core synthesis) | UDPglucose + glucosyl-galactosyl-glucosyl-inner core oligosaccharide lipid A → H+ + UDP + glucosyl-glucosyl-galactosyl-glucosyl-inner core oligosaccharide lipid A | cytosol | - | - | -
heptosyltransferase IV (LPS core synthesis) | ADP-L-glycero-D-manno-heptose + glucosyl-glucosyl-galactosyl-glucosyl-inner core oligosaccharide lipid A → H+ + ADP + core oligosaccharide lipid A | cytosol | 2.4.1.56 | - | -
3-deoxy-D-manno-octulosonic acid transferase | CMP-3-deoxy-D-manno-octulosonate + 2,3,23-Tetrakis(beta-hydroxymyristoyl)-D-glucosaminyl-1,6-beta-D-glucosamine 1,4-bisphosphate → H+ + KDO-lipid IV(A) + CMP | cytosol | 2.4.99.12 | - | -
sedoheptulose 7-phosphate isomerase (reversible) | Sedoheptulose 7-phosphate ⇌ D-Glycero-D-manno-heptose 7-phosphate | cytosol | - | - | -
D-glycero-D-manno-heptose 7-phosphate kinase | ATP + D-Glycero-D-manno-heptose 7-phosphate → H+ + ADP + D-Glycero-D-manno-heptose 1,7-bisphosphate | cytosol | - | - | -
D-glycero-D-manno-heptose 1,7-bisphosphate phosphatase | H2O + D-Glycero-D-manno-heptose 1,7-bisphosphate → phosphate + D-Glycero-D-manno-heptose 1-phosphate | cytosol | - | - | -
D-glycero-D-manno-hepose 1-phosphate adenyltransferase | H+ + ATP + D-Glycero-D-manno-heptose 1-phosphate → Diphosphate + ADP-D-glycero-D-manno-heptose | cytosol | 2.7.7.70 | - | -
ADP-D-glycero-D-manno-heptose epimerase | ADP-D-glycero-D-manno-heptose → ADP-L-glycero-D-manno-heptose | cytosol | 5.1.3.20 | - | -
dTDP-4-dehydrorhamnose reductase, reversible | H+ + NADPH + dTDP-4-dehydro-6-deoxy-L-mannose(2-) ⇌ NADP+ + dTDP-L-rhamnose | cytosol | - | 435590.12.peg.79 or 435590.12.peg.2563 | -
UDP-3-O-acetylglucosamine deacetylase | H2O + UDP-3-O-(3-hydroxytetradecanoyl)-N-acetylglucosamine → acetate + UDP-3-O-(3-hydroxytetradecanoyl)-D-glucosamine | cytosol | 3.5.1.108 | - | -
UDP-3-O-(3-hydroxymyristoyl)glucosamine acyltransferase | (R)-3-Hydroxytetradecanoyl-[acyl-carrier protein] + UDP-3-O-(3-hydroxytetradecanoyl)-D-glucosamine → H+ + acyl carrier protein + UDP-2,3-bis(3-hydroxytetradecanoyl)glucosamine | cytosol | 2.3.1.191 | 435590.12.peg.101 | -
Lipid A disaccaride synthase | 2,3-Bis(3-hydroxytetradecanoyl)-beta-D-glucosaminyl 1-phosphate + UDP-2,3-bis(3-hydroxytetradecanoyl)glucosamine → H+ + UDP + Lipid A Disaccharide | cytosol | 2.4.1.182 | 435590.12.peg.2050 | -
Tetraacyldisaccharide 4kinase | ATP + Lipid A Disaccharide → H+ + ADP + 2,3,23-Tetrakis(beta-hydroxymyristoyl)-D-glucosaminyl-1,6-beta-D-glucosamine 1,4-bisphosphate | cytosol | 2.7.1.130 | 435590.12.peg.1726 | -
UDP-sugar hydrolase | H2O + UDP-2,3-bis(3-hydroxytetradecanoyl)glucosamine → 2 H+ + UMP + 2,3-Bis(3-hydroxytetradecanoyl)-beta-D-glucosaminyl 1-phosphate | cytosol | 3.6.1.54 | - | -

Genes: 435590.12.peg.1129, 435590.12.peg.3541, 435590.12.peg.4304, 435590.12.peg.2660, 435590.12.peg.3817, 435590.12.peg.2050, 435590.12.peg.79, 435590.12.peg.2563, 435590.12.peg.1726, 435590.12.peg.101

Subsystem: Lipopolysaccharide biosynthesis